# Cardiolipin Biosynthesis CL(16:0/16:0/22:6(4Z,7Z,10Z,13Z,16Z,19Z)/22:5(4Z,7Z,10Z,13Z,16Z)) (SMP0092522, PW093543)

Organism: Rattus norvegicus
Category: Metabolic

## Steps
1. NADH + Dihydroxyacetone phosphate + Hydrogen Ion => NAD + Glycerol 3-phosphate; catalyst: Glycerol-3-phosphate dehydrogenase [NAD(+)], cytoplasmic (Gpd1l)
2. Palmityl-CoA + Glycerol 3-phosphate => Coenzyme A + LPA(16:0/0:0); catalyst: Glycerol-3-phosphate acyltransferase 2, mitochondrial (Gpat2)
3. Palmityl-CoA + LPA(16:0/0:0) => Coenzyme A + PA(16:0/16:0); catalyst: 1-acylglycerol-3-phosphate O-acyltransferase 1
4. Transport: PA(16:0/16:0) [Mitochondrial Outer Membrane] => PA(16:0/16:0) [Mitochondrial Inner Membrane]
5. Cytidine triphosphate + PA(16:0/16:0) => Pyrophosphate + CDP-DG(16:0/16:0); catalyst: Phosphatidate cytidylyltransferase (Cds2); EC 2.7.7.41
6. Glycerol 3-phosphate + CDP-DG(16:0/16:0) => Cytidine monophosphate + PGP(16:0/16:0); catalyst: CDP-diacylglycerol--glycerol-3-phosphate 3-phosphatidyltransferase (Pgs1); EC 2.7.8.5
7. Water + PGP(16:0/16:0) => PG(16:0/16:0) + Phosphate; catalyst: Phosphatidylglycerophosphatase and protein-tyrosine phosphatase 1 (Ptpmt1)
8. PG(16:0/16:0) + CDP-DG(22:6(4Z,7Z,10Z,13Z,16Z,19Z)/22:5(4Z,7Z,10Z,13Z,16Z)) => CL(16:0/16:0/22:6(4Z,7Z,10Z,13Z,16Z,19Z)/22:5(4Z,7Z,10Z,13Z,16Z)) + Cytidine monophosphate; catalyst: Cardiolipin synthase (CMP-forming) (Crls1)

## Linked pathways
Glycolysis via Dihydroxyacetone phosphate

## Proteins
Phosphatidate cytidylyltransferase (Cds2, G3V8W2); Phosphatidylglycerophosphatase and protein-tyrosine phosphatase 1 (Ptpmt1, G3V7B6); CDP-diacylglycerol--glycerol-3-phosphate 3-phosphatidyltransferase (Pgs1, D4A5W8); Cardiolipin synthase (CMP-forming) (Crls1, Q5U2V5); Glycerol-3-phosphate dehydrogenase [NAD(+)] (Gpd1l, D3ZAP9); Glycerol-3-phosphate acyltransferase 2, mitochondrial (Gpat2, D3ZI76); 1-acylglycerol-3-phosphate O-acyltransferase 1

## Metabolites
CDP-DG(16:0/16:0); CDP-DG(22:6(4Z,7Z,10Z,13Z,16Z,19Z)/22:5(4Z,7Z,10Z,13Z,16Z)); CL(16:0/16:0/22:6(4Z,7Z,10Z,13Z,16Z,19Z)/22:5(4Z,7Z,10Z,13Z,16Z)); Coenzyme A; Cytidine monophosphate; Cytidine triphosphate; Dihydroxyacetone phosphate; Glycerol 3-phosphate; Hydrogen Ion; LPA(16:0/0:0); NAD; NADH; PA(16:0/16:0); PG(16:0/16:0); PGP(16:0/16:0); Palmityl-CoA; Phosphate; Pyrophosphate; Water

## Summary
Cardiolipin (CL) is an important component of the inner mitochondrial membrane where it constitutes about 20% of the total lipid composition. It is essential for the optimal function of numerous enzymes that are involved in mitochondrial energy metabolism (Wikipedia). Cardiolipin biosynthesis occurs mainly in the mitochondria, but there also exists an alternative synthesis route for CDP-diacylglycerol that takes place in the endoplasmic reticulum. This second route may supplement this pathway. All membrane-localized enzymes are coloured dark green in the image. First, dihydroxyacetone phosphate (or glycerone phosphate) from glycolysis is used by the cytosolic enzyme glycerol-3-phosphate dehydrogenase [NAD(+)] to synthesize sn-glycerol 3-phosphate. Second, the mitochondrial outer membrane enzyme glycerol-3-phosphate acyltransferase esterifies an acyl-group to the sn-1 position of sn-glycerol 3-phosphate to form 1-acyl-sn-glycerol 3-phosphate (lysophosphatidic acid or LPA). Third, the enzyme 1-acyl-sn-glycerol-3-phosphate acyltransferase converts LPA into phosphatidic acid (PA or 1,2-diacyl-sn-glycerol 3-phosphate) by esterifying an acyl-group to the sn-2 position of the glycerol backbone. PA is then transferred to the inner mitochondrial membrane to continue cardiolipin synthesis. Fourth, magnesium-dependent phosphatidate cytidylyltransferase catalyzes the conversion of PA into CDP-diacylglycerol. Fifth, CDP-diacylglycerol--glycerol-3-phosphate 3-phosphatidyltransferase synthesizes phosphatidylglycerophosphate (PGP). Sixth, phosphatidylglycerophosphatase and protein-tyrosine phosphatase dephosphorylates PGP to form phosphatidylglycerol (PG). Last, cardiolipin synthase catalyzes the synthesis of cardiolipin by transferring a phosphatidyl group from a second CDP-diacylglycerol to PG. It requires a divalent metal cation cofactor.